Folate metabolism in Homo sapiens
Subsystem of blankName (saracardoso/Metabolic_Models), a genome-scale metabolic model of Homo sapiens. It holds 62 reactions and 18 genes.

1. MAR03925, EC 1.5.1.34
   dihydrobiopterin + H+ + NADH <-> NAD+ + tetrahydrobiopterin  (cytosol)
   Genes: QDPR
   Evidence: PMID 7317032

2. MAR04654, EC 1.5.1.3
   folate + NADH <-> dihydrofolate + NAD+  (cytosol)
   Genes: DHFR2 or DHFR
   Evidence: PMID 15153070, 1631094, 6882460

3. MAR04332, EC 1.5.1.3
   dihydrofolate + H+ + NADH -> NAD+ + THF  (cytosol)
   Genes: DHFR2 or DHFR
   Evidence: PMID 15153070, 1631094, 6882460 Closed in the default model.

4. MAR03972
   formaldehyde + THF -> 5,10-methylene-THF + H2O  (cytosol) Closed in the default model.

5. MAR04442, EC 1.5.1.5
   5,10-methenyl-THF + NADPH <-> 5,10-methylene-THF + NADP+  (cytosol)
   Genes: MTHFD1
   Evidence: PMID 12937168, 14597174, 15033905, 16171773, 23838, 3053686, 8218174

6. MAR04446, EC 1.5.1.20
   5,10-methylene-THF + 2 H+ + NADPH -> 5-methyl-THF + NADP+  (cytosol)
   Genes: MTHFR
   Evidence: PMID 7920641

7. MAR04448, EC 1.5.1.20
   5,10-methylene-THF + 2 H+ + NADH -> 5-methyl-THF + NAD+  (cytosol)
   Genes: MTHFR
   Evidence: PMID 1119805, 2383427

8. MAR08144, EC 1.5.1.5
   5,10-methenyl-THF + NADH <-> 5,10-methylene-THF + NAD+  (cytosol)
   Genes: MTHFD1

9. MAR04333, EC 1.5.1.3
   dihydrofolate + H+ + NADPH <-> NADP+ + THF  (cytosol)
   Genes: DHFR2 or DHFR
   Evidence: PMID 15153070, 16171773, 1631094, 6882460, 962851

10. MAR04338, EC 3.5.4.9, 6.3.4.3
   ATP + formate + THF -> 10-formyl-THF + ADP + Pi  (cytosol)
   Genes: MTHFD1
   Evidence: PMID 12024029, 16171773, 3053686

11. MAR04336, EC 1.5.1.6
   10-formyl-THF + H2O + NADP+ -> CO2 + H+ + NADPH + THF  (cytosol)
   Genes: ALDH1L2 or ALDH1L1
   Evidence: PMID 10204077, 12065246, 2733692, 3196754 Closed in the default model.

12. MAR08108, EC 6.3.2.17
   4 ATP + 4 glutamate + THF -> 4 ADP + 4 H+ + pentaglutamyl-folate(THF) + 4 Pi  (cytosol)
   Genes: FPGS

13. MAR08109, EC 6.3.2.17
   ATP + glutamate + pentaglutamyl-folate(THF) -> ADP + H+ + hexaglutamyl-folate(THF) + Pi  (cytosol)
   Genes: FPGS

14. MAR08110, EC 6.3.2.17
   ATP + glutamate + hexaglutamyl-folate(THF) -> ADP + H+ + heptaglutamyl-folate(THF) + Pi  (cytosol)
   Genes: FPGS

15. MAR04503, EC 3.5.4.9
   10-formyl-THF + H+ <-> 5,10-methenyl-THF + H2O  (cytosol)
   Genes: MTHFD1
   Evidence: PMID 12937168, 16171773, 3053686

16. MAR03929, EC 4.3.1.4
   5,10-methenyl-THF + NH3 -> 5-formiminotetrahydrofolate + H+  (cytosol)
   Genes: FTCD
   Evidence: PMID 10673422, 10773664, 14697341, 15272307, 7050870 Closed in the default model.

17. MAR07908, EC 6.3.2.17
   10-formyl-THF + 4 ATP + 4 glutamate -> 10-formyl-THF-glu(5) + 4 ADP + 4 H+ + 4 Pi  (cytosol)
   Genes: FPGS

18. MAR07910, EC 6.3.2.17
   10-formyl-THF-glu(5) + ATP + glutamate -> 10-formyl-THF-glu(6) + ADP + H+ + Pi  (cytosol)
   Genes: FPGS

19. MAR07912, EC 6.3.2.17
   10-formyl-THF-glu(6) + ATP + glutamate -> 10-formyl-THF-glu(7) + ADP + H+ + Pi  (cytosol)
   Genes: FPGS

20. MAR08105, EC 6.3.2.17
   4 ATP + dihydrofolate + 4 glutamate -> 4 ADP + 4 H+ + pentaglutamyl-folate(DHF) + 4 Pi  (cytosol)
   Genes: FPGS

21. MAR08106, EC 6.3.2.17
   ATP + glutamate + pentaglutamyl-folate(DHF) -> ADP + H+ + hexaglutamyl-folate(DHF) + Pi  (cytosol)
   Genes: FPGS

22. MAR08107, EC 6.3.2.17
   ATP + glutamate + hexaglutamyl-folate(DHF) -> ADP + H+ + heptaglutamyl-folate(DHF) + Pi  (cytosol)
   Genes: FPGS

23. MAR04655, EC 1.5.1.3
   folate + NADPH -> dihydrofolate + NADP+  (cytosol)
   Genes: DHFR2 or DHFR
   Evidence: PMID 15153070, 16171773, 1631094, 4396284, 6882460, 962851 Closed in the default model.

24. MAR04656, EC 1.5.1.3
   folate + NADPH -> dihydrofolate + NADP+  (mitochondria)
   Genes: DHFR2 or DHFR
   Evidence: PMID 15153070, 16171773, 1631094, 4396284, 6882460, 962851 Closed in the default model.

25. MAR04335, EC 1.5.1.3
   dihydrofolate + H+ + NADPH -> NADP+ + THF  (mitochondria)
   Genes: DHFR2 or DHFR
   Evidence: PMID 15153070, 16171773, 1631094, 6882460, 962851 Closed in the default model.

26. MAR03923, EC 1.8.1.4, 2.1.2.10
   glycine + NAD+ + THF -> 5,10-methylene-THF + CO2 + H+ + NADH + NH3  (mitochondria)
   Genes: DLD and GCSH and AMT and GLDC
   Evidence: PMID 7916605

27. MAR04440, EC 1.5.1.15
   5,10-methenyl-THF + NADH <-> 5,10-methylene-THF + NAD+  (mitochondria)
   Genes: MTHFD2 or MTHFD2L
   Evidence: PMID 12024029, 1392622, 16171773, 3258307, 8218174

28. MAR04340, EC 3.5.4.9, 6.3.4.3
   ATP + formate + THF -> 10-formyl-THF + ADP + Pi  (mitochondria)
   Genes: MTHFD2 or MTHFD1L or MTHFD2L
   Evidence: PMID 12024029, 16171773, 3053686 Closed in the default model.

29. MAR04505, EC 3.5.4.9
   10-formyl-THF + H+ <-> 5,10-methenyl-THF + H2O  (mitochondria)
   Genes: MTHFD2 or MTHFD1L or MTHFD2L
   Evidence: PMID 12937168, 16171773, 3053686

30. MAR04444, EC 1.5.1.5
   5,10-methenyl-THF + NADPH -> 5,10-methylene-THF + NADP+  (mitochondria)
   Genes: MTHFD2 or MTHFD1 or MTHFD1L
   Evidence: PMID 12937168, 14597174, 15033905, 16171773, 23838, 3053686, 8218174 Closed in the default model.

31. MAR04665, EC 2.1.2.10
   5,10-methenyl-THF + H2O -> 5-formyl-THF + H+  (mitochondria)
   Genes: DLD and GCSH and AMT and GLDC
   Evidence: PMID 7916605

32. MAR04666, EC 6.3.3.2
   5-formyl-THF + ATP -> 5,10-methenyl-THF + ADP + Pi  (mitochondria)
   Genes: MTHFS
   Evidence: PMID 12207015, 12764149, 8522195

33. MAR07909, EC 6.3.2.17
   10-formyl-THF + 4 ATP + 4 glutamate -> 10-formyl-THF-glu(5) + 4 ADP + 4 H+ + 4 Pi  (mitochondria)
   Genes: FPGS

34. MAR07911, EC 6.3.2.17
   10-formyl-THF-glu(5) + ATP + glutamate -> 10-formyl-THF-glu(6) + ADP + H+ + Pi  (mitochondria)
   Genes: FPGS

35. MAR07913, EC 6.3.2.17
   10-formyl-THF-glu(6) + ATP + glutamate -> 10-formyl-THF-glu(7) + ADP + H+ + Pi  (mitochondria)
   Genes: FPGS

36. MAR08115, EC 6.3.2.17
   4 ATP + 4 glutamate + THF -> 4 ADP + 4 H+ + pentaglutamyl-folate(THF) + 4 Pi  (mitochondria)
   Genes: FPGS

37. MAR08116, EC 6.3.2.17
   ATP + glutamate + pentaglutamyl-folate(THF) -> ADP + H+ + hexaglutamyl-folate(THF) + Pi  (mitochondria)
   Genes: FPGS

38. MAR08117, EC 6.3.2.17
   ATP + glutamate + hexaglutamyl-folate(THF) -> ADP + H+ + heptaglutamyl-folate(THF) + Pi  (mitochondria)
   Genes: FPGS

39. MAR08112, EC 6.3.2.17
   4 ATP + dihydrofolate + 4 glutamate -> 4 ADP + 4 H+ + pentaglutamyl-folate(DHF) + 4 Pi  (mitochondria)
   Genes: FPGS

40. MAR08113, EC 6.3.2.17
   ATP + glutamate + pentaglutamyl-folate(DHF) -> ADP + H+ + hexaglutamyl-folate(DHF) + Pi  (mitochondria)
   Genes: FPGS

41. MAR08114, EC 6.3.2.17
   ATP + glutamate + hexaglutamyl-folate(DHF) -> ADP + H+ + heptaglutamyl-folate(DHF) + Pi  (mitochondria)
   Genes: FPGS

42. MAR09726, EC 2.1.2.5
   5-formyl-THF + glutamate -> H+ + THF + N-formyl-L-glutamate  (cytosol)
   Genes: FTCD Closed in the default model.

43. MAR07922, EC 3.4.19.9
   10-formyl-THF-glu(7) + H2O -> 10-formyl-THF-glu(6) + glutamate  (extracellular)
   Genes: GGH Closed in the default model.

44. MAR07921, EC 3.4.19.9
   10-formyl-THF-glu(6) + H2O -> 10-formyl-THF-glu(5) + glutamate  (extracellular)
   Genes: GGH Closed in the default model.

45. MAR07920, EC 3.4.19.9
   10-formyl-THF-glu(5) + 4 H2O -> 10-formyl-THF + 4 glutamate  (extracellular)
   Genes: GGH Closed in the default model.

46. MAR07925, EC 3.4.19.9
   10-formyl-THF-glu(7) + H2O -> 10-formyl-THF-glu(6) + glutamate  (lysosome)
   Genes: GGH

47. MAR07919, EC 3.4.19.9
   10-formyl-THF-glu(6) + H2O -> 10-formyl-THF-glu(5) + glutamate  (lysosome)
   Genes: GGH

48. MAR07916, EC 3.4.19.9
   10-formyl-THF-glu(5) + 4 H2O -> 10-formyl-THF + 4 glutamate  (lysosome)
   Genes: GGH

49. MAR08139, EC 3.4.19.9
   H2O + heptaglutamyl-folate(DHF) -> glutamate + hexaglutamyl-folate(DHF)  (extracellular)
   Genes: GGH

50. MAR08135, EC 3.4.19.9
   H2O + hexaglutamyl-folate(DHF) -> glutamate + pentaglutamyl-folate(DHF)  (extracellular)
   Genes: GGH Closed in the default model.

51. MAR08129, EC 3.4.19.9
   4 H2O + pentaglutamyl-folate(DHF) -> dihydrofolate + 4 glutamate  (extracellular)
   Genes: GGH

52. MAR08140, EC 3.4.19.9
   H2O + heptaglutamyl-folate(DHF) -> glutamate + hexaglutamyl-folate(DHF)  (lysosome)
   Genes: GGH

53. MAR08136, EC 3.4.19.9
   H2O + hexaglutamyl-folate(DHF) -> glutamate + pentaglutamyl-folate(DHF)  (lysosome)
   Genes: GGH

54. MAR08130, EC 3.4.19.9
   4 H2O + pentaglutamyl-folate(DHF) -> dihydrofolate + 4 glutamate  (lysosome)
   Genes: GGH

55. MAR08141, EC 3.4.19.9
   H2O + heptaglutamyl-folate(THF) -> glutamate + hexaglutamyl-folate(THF)  (extracellular)
   Genes: GGH Closed in the default model.

56. MAR08137, EC 3.4.19.9
   H2O + hexaglutamyl-folate(THF) -> glutamate + pentaglutamyl-folate(THF)  (extracellular)
   Genes: GGH Closed in the default model.

57. MAR08132, EC 3.4.19.9
   4 H2O + pentaglutamyl-folate(THF) -> 4 glutamate + THF  (extracellular)
   Genes: GGH Closed in the default model.

58. MAR08142, EC 3.4.19.9
   H2O + heptaglutamyl-folate(THF) -> glutamate + hexaglutamyl-folate(THF)  (lysosome)
   Genes: GGH

59. MAR08138, EC 3.4.19.9
   H2O + hexaglutamyl-folate(THF) -> glutamate + pentaglutamyl-folate(THF)  (lysosome)
   Genes: GGH

60. MAR08133, EC 3.4.19.9
   4 H2O + pentaglutamyl-folate(THF) -> 4 glutamate + THF  (lysosome)
   Genes: GGH

61. MAR08143, EC 6.3.3.2
   5-formyl-THF + ATP -> 5,10-methenyl-THF + ADP + Pi  (cytosol)
   Genes: MTHFS

62. MAR08758, EC 1.5.1.6
   formate + NAD+ -> CO2 + NADH  (cytosol)
   Genes: ALDH1L2 or ALDH1L1 Closed in the default model.